One subsystem of Peptoniphilus_7 (cgj-tang/MAMBO_MCMC_run), a genome-scale metabolic model of an organism or community that the file does not name: 95 reactions and 77 genes.
The model file names no subsystems; reactions are grouped by the subsystem or pathway that their identifiers have in BiGG, VMH, KEGG or MetaCyc, so a group may be only a fragment of its pathway.

- H2O [cytosol_0] + ATP [cytosol_0] + met-L-ala-L [extracellular_0] => ADP [cytosol_0] + Phosphate [cytosol_0] + H+ [cytosol_0] + met-L-ala-L [cytosol_0]. Dipeptide transport via ABC system (met-ala) (EC 3.A.1.5.-), encoded by ((kb|g.3437.peg.1879) or (kb|g.3437.peg.1463)) or ((kb|g.3437.peg.1785) or (kb|g.3437.peg.516) or (kb|g.3437.peg.1387) or (kb|g.3437.peg.979) or (kb|g.3437.peg.1715)) or ((kb|g.3437.peg.781) or (kb|g.3437.peg.371) or (kb|g.3437.peg.1429) or (kb|g.3437.peg.429)) or ((kb|g.3437.peg.1811) or (kb|g.3437.peg.1283) or (kb|g.3437.peg.636) or (kb|g.3437.peg.853) or (kb|g.3437.peg.1033)) or ((kb|g.3437.peg.366) or (kb|g.3437.peg.1327)).
- H2O [cytosol_0] + ATP [cytosol_0] + Ala-Leu [extracellular_0] => ADP [cytosol_0] + Phosphate [cytosol_0] + H+ [cytosol_0] + Ala-Leu [cytosol_0]. Dipeptide transport via ABC system (ala-leu) (EC 3.6.3.23, 3.A.1.5.-), encoded by ((kb|g.3437.peg.1879) or (kb|g.3437.peg.1463)) or ((kb|g.3437.peg.1785) or (kb|g.3437.peg.516) or (kb|g.3437.peg.1387) or (kb|g.3437.peg.979) or (kb|g.3437.peg.1715)) or ((kb|g.3437.peg.781) or (kb|g.3437.peg.371) or (kb|g.3437.peg.1429) or (kb|g.3437.peg.429)) or ((kb|g.3437.peg.1811) or (kb|g.3437.peg.1283) or (kb|g.3437.peg.636) or (kb|g.3437.peg.853) or (kb|g.3437.peg.1033)) or ((kb|g.3437.peg.366) or (kb|g.3437.peg.1327)).
- H2O [cytosol_0] + ATP [cytosol_0] + Thyminose [extracellular_0] => ADP [cytosol_0] + Phosphate [cytosol_0] + H+ [cytosol_0] + Thyminose [cytosol_0]. Deoxyribose transport via ABC system (EC 3.6.3.17), encoded by unknown gene and (kb|g.3437.peg.1146) and unknown genes.
- H2O [cytosol_0] + ATP [cytosol_0] + Gly-Cys [extracellular_0] => ADP [cytosol_0] + Phosphate [cytosol_0] + Gly-Cys [cytosol_0]. Gly-Cys ABC transporters (EC 3.A.1.5.-), encoded by ((kb|g.3437.peg.1879) or (kb|g.3437.peg.1463)) or ((kb|g.3437.peg.1785) or (kb|g.3437.peg.516) or (kb|g.3437.peg.1387) or (kb|g.3437.peg.979) or (kb|g.3437.peg.1715)) or ((kb|g.3437.peg.781) or (kb|g.3437.peg.371) or (kb|g.3437.peg.1429) or (kb|g.3437.peg.429)) or ((kb|g.3437.peg.1811) or (kb|g.3437.peg.1283) or (kb|g.3437.peg.636) or (kb|g.3437.peg.853) or (kb|g.3437.peg.1033)) or ((kb|g.3437.peg.366) or (kb|g.3437.peg.1327)).
- H2O [cytosol_0] + ATP [cytosol_0] + L-methionine R-oxide [extracellular_0] => ADP [cytosol_0] + Phosphate [cytosol_0] + H+ [cytosol_0] + L-methionine R-oxide [cytosol_0]. L-methionine R-oxide transport via ABC system, encoded by (kb|g.3437.peg.1324) and (kb|g.3437.peg.1643) and unknown gene.
- L-Glutamate [extracellular_0] + Na+ [extracellular_0] <=> L-Glutamate [cytosol_0] + Na+ [cytosol_0]. GLUt4i, encoded by (kb|g.3437.peg.1424) or (kb|g.3437.peg.1310) or (kb|g.3437.peg.1006).
- L-Glutamate [extracellular_0] + H+ [extracellular_0] <=> L-Glutamate [cytosol_0] + H+ [cytosol_0]. GLUt2, encoded by (kb|g.3437.peg.1424) or (kb|g.3437.peg.1310) or (kb|g.3437.peg.1006).
- H2O [cytosol_0] + ATP [cytosol_0] + Vitamin B12 [extracellular_0] => ADP [cytosol_0] + Phosphate [cytosol_0] + H+ [cytosol_0] + Vitamin B12 [cytosol_0]. Vitamin ABC transport, encoded by unknown gene and (kb|g.3437.peg.1313) and unknown gene.
- H2O [cytosol_0] + ATP [cytosol_0] + Phosphate [extracellular_0] <=> ADP [cytosol_0] + 2 Phosphate [cytosol_0] + H+ [cytosol_0]. Orthophosphate-ABC transport (EC 3.6.3.27, 3.A.1.7.-, 7.3.2.1), encoded by (kb|g.3437.peg.833) and (kb|g.3437.peg.418) and (kb|g.3437.peg.525) and (kb|g.3437.peg.322).
- H2O [cytosol_0] + ATP [cytosol_0] + Gly-Tyr [extracellular_0] => ADP [cytosol_0] + Phosphate [cytosol_0] + Gly-Tyr [cytosol_0]. Gly-Try ABC transporters (EC 3.A.1.5.-), encoded by ((kb|g.3437.peg.1879) or (kb|g.3437.peg.1463)) or ((kb|g.3437.peg.1785) or (kb|g.3437.peg.516) or (kb|g.3437.peg.1387) or (kb|g.3437.peg.979) or (kb|g.3437.peg.1715)) or ((kb|g.3437.peg.781) or (kb|g.3437.peg.371) or (kb|g.3437.peg.1429) or (kb|g.3437.peg.429)) or ((kb|g.3437.peg.1811) or (kb|g.3437.peg.1283) or (kb|g.3437.peg.636) or (kb|g.3437.peg.853) or (kb|g.3437.peg.1033)) or ((kb|g.3437.peg.366) or (kb|g.3437.peg.1327)).
- H2O [cytosol_0] + ATP [cytosol_0] + Spermidine [extracellular_0] => ADP [cytosol_0] + Phosphate [cytosol_0] + H+ [cytosol_0] + Spermidine [cytosol_0]. Spermidine-ABC transport (EC 3.6.3.31), encoded by unknown gene and (kb|g.3437.peg.660) and unknown gene and (kb|g.3437.peg.26) and (kb|g.3437.peg.208) and unknown gene and (kb|g.3437.peg.722).
- H+ [extracellular_0] + K+ [cytosol_0] <=> H+ [cytosol_0] + K+ [extracellular_0]. potassium transport out via proton antiport (EC 2.A.37.-.-), encoded by (kb|g.3437.peg.1769) or (kb|g.3437.peg.1682) or (kb|g.3437.peg.1594) or ((kb|g.3437.peg.1862) or (kb|g.3437.peg.1894)).
- H2O [cytosol_0] + ATP [cytosol_0] + Cys-Gly [extracellular_0] => ADP [cytosol_0] + Phosphate [cytosol_0] + H+ [cytosol_0] + Cys-Gly [cytosol_0]. Dipeptide transport via ABC system (cgly) (EC 3.6.3.23, 3.A.1.5.-), encoded by ((kb|g.3437.peg.1879) or (kb|g.3437.peg.1463)) or ((kb|g.3437.peg.1785) or (kb|g.3437.peg.516) or (kb|g.3437.peg.1387) or (kb|g.3437.peg.979) or (kb|g.3437.peg.1715)) or ((kb|g.3437.peg.781) or (kb|g.3437.peg.371) or (kb|g.3437.peg.1429) or (kb|g.3437.peg.429)) or ((kb|g.3437.peg.1811) or (kb|g.3437.peg.1283) or (kb|g.3437.peg.636) or (kb|g.3437.peg.853) or (kb|g.3437.peg.1033)) or ((kb|g.3437.peg.366) or (kb|g.3437.peg.1327)).
- H2O [cytosol_0] + ATP [cytosol_0] + ala-L-glu-L [extracellular_0] => ADP [cytosol_0] + Phosphate [cytosol_0] + H+ [cytosol_0] + ala-L-glu-L [cytosol_0]. Dipeptide transport via ABC system (ala-glu) (EC 3.A.1.5.-), encoded by ((kb|g.3437.peg.1879) or (kb|g.3437.peg.1463)) or ((kb|g.3437.peg.1785) or (kb|g.3437.peg.516) or (kb|g.3437.peg.1387) or (kb|g.3437.peg.979) or (kb|g.3437.peg.1715)) or ((kb|g.3437.peg.781) or (kb|g.3437.peg.371) or (kb|g.3437.peg.1429) or (kb|g.3437.peg.429)) or ((kb|g.3437.peg.1811) or (kb|g.3437.peg.1283) or (kb|g.3437.peg.636) or (kb|g.3437.peg.853) or (kb|g.3437.peg.1033)) or ((kb|g.3437.peg.366) or (kb|g.3437.peg.1327)).
- H2O [cytosol_0] + ATP [cytosol_0] + L-Methionine [extracellular_0] => ADP [cytosol_0] + Phosphate [cytosol_0] + L-Methionine [cytosol_0] + H+ [cytosol_0]. L-Methionine ABC transport (EC 3.6.3.22), encoded by (kb|g.3437.peg.1324) and (kb|g.3437.peg.1643) and unknown gene.
- H2O [cytosol_0] + ATP [cytosol_0] + Nitrate [extracellular_0] => ADP [cytosol_0] + Phosphate [cytosol_0] + H+ [cytosol_0] + Nitrate [cytosol_0]. Nitrate-ABC transport (EC 3.6.3.26, 7.3.2.e), encoded by kb|g.3437.peg.1314.
- H2O [cytosol_0] + ATP [cytosol_0] + gly-asp-L [extracellular_0] => ADP [cytosol_0] + Phosphate [cytosol_0] + H+ [cytosol_0] + gly-asp-L [cytosol_0]. Dipeptide transport via ABC system (gly-asp) (EC 3.6.3.23), encoded by ((kb|g.3437.peg.1879) or (kb|g.3437.peg.1463)) or ((kb|g.3437.peg.1785) or (kb|g.3437.peg.516) or (kb|g.3437.peg.1387) or (kb|g.3437.peg.979) or (kb|g.3437.peg.1715)) or ((kb|g.3437.peg.781) or (kb|g.3437.peg.371) or (kb|g.3437.peg.1429) or (kb|g.3437.peg.429)) or ((kb|g.3437.peg.1811) or (kb|g.3437.peg.1283) or (kb|g.3437.peg.636) or (kb|g.3437.peg.853) or (kb|g.3437.peg.1033)) or ((kb|g.3437.peg.366) or (kb|g.3437.peg.1327)).
- 0.5 O2 [cytosol_0] + 2.5 H+ [cytosol_0] + Ubiquinol-8 [cytosol_0] => H2O [cytosol_0] + 2.5 H+ [extracellular_0] + Ubiquinone-8 [cytosol_0]. cytochrome oxidase bo3 (ubiquinol-8: 2.5 protons), encoded by unknown gene and ((kb|g.3437.peg.1722) or (kb|g.3437.peg.1851) or (kb|g.3437.peg.1115) or (kb|g.3437.peg.1468)) and unknown genes and ((kb|g.3437.peg.1515) or (kb|g.3437.peg.1224)).
- H2O [cytosol_0] + ATP [cytosol_0] + Ala-His [extracellular_0] => ADP [cytosol_0] + Phosphate [cytosol_0] + H+ [cytosol_0] + Ala-His [cytosol_0]. Dipeptide transport via ABC system (ala-his) (EC 3.6.3.23, 3.A.1.5.-), encoded by ((kb|g.3437.peg.1879) or (kb|g.3437.peg.1463)) or ((kb|g.3437.peg.1785) or (kb|g.3437.peg.516) or (kb|g.3437.peg.1387) or (kb|g.3437.peg.979) or (kb|g.3437.peg.1715)) or ((kb|g.3437.peg.781) or (kb|g.3437.peg.371) or (kb|g.3437.peg.1429) or (kb|g.3437.peg.429)) or ((kb|g.3437.peg.1811) or (kb|g.3437.peg.1283) or (kb|g.3437.peg.636) or (kb|g.3437.peg.853) or (kb|g.3437.peg.1033)) or ((kb|g.3437.peg.366) or (kb|g.3437.peg.1327)).
- H2O [cytosol_0] + ATP [cytosol_0] + Gly-Leu [extracellular_0] => ADP [cytosol_0] + Phosphate [cytosol_0] + Gly-Leu [cytosol_0]. Gly-Leu ABC transporters (EC 3.A.1.5.-), encoded by ((kb|g.3437.peg.1879) or (kb|g.3437.peg.1463)) or ((kb|g.3437.peg.1785) or (kb|g.3437.peg.516) or (kb|g.3437.peg.1387) or (kb|g.3437.peg.979) or (kb|g.3437.peg.1715)) or ((kb|g.3437.peg.781) or (kb|g.3437.peg.371) or (kb|g.3437.peg.1429) or (kb|g.3437.peg.429)) or ((kb|g.3437.peg.1811) or (kb|g.3437.peg.1283) or (kb|g.3437.peg.636) or (kb|g.3437.peg.853) or (kb|g.3437.peg.1033)) or ((kb|g.3437.peg.366) or (kb|g.3437.peg.1327)).
- H2O [cytosol_0] + ATP [cytosol_0] + ala-L-asp-L [extracellular_0] => ADP [cytosol_0] + Phosphate [cytosol_0] + H+ [cytosol_0] + ala-L-asp-L [cytosol_0]. Dipeptide transport via ABC system (ala-asp) (EC 3.6.3.23, 3.A.1.5.-), encoded by ((kb|g.3437.peg.1879) or (kb|g.3437.peg.1463)) or ((kb|g.3437.peg.1785) or (kb|g.3437.peg.516) or (kb|g.3437.peg.1387) or (kb|g.3437.peg.979) or (kb|g.3437.peg.1715)) or ((kb|g.3437.peg.781) or (kb|g.3437.peg.371) or (kb|g.3437.peg.1429) or (kb|g.3437.peg.429)) or ((kb|g.3437.peg.1811) or (kb|g.3437.peg.1283) or (kb|g.3437.peg.636) or (kb|g.3437.peg.853) or (kb|g.3437.peg.1033)) or ((kb|g.3437.peg.366) or (kb|g.3437.peg.1327)).
- H+ [extracellular_0] + chromate [cytosol_0] <=> H+ [cytosol_0] + chromate [extracellular_0]. chromate transport out via proton antiport (EC 2.A.51.-.-), encoded by (kb|g.3437.peg.918) or (kb|g.3437.peg.225).
- H2O [cytosol_0] + ATP [cytosol_0] + Maltohexaose [extracellular_0] => ADP [cytosol_0] + Phosphate [cytosol_0] + H+ [cytosol_0] + Maltohexaose [cytosol_0]. maltohexaose transport via ABC system, encoded by kb|g.3437.peg.1102.
- Phosphate [cytosol_0] + H+ [cytosol_0] => Phosphate [extracellular_0] + H+ [extracellular_0]. PIt6 (EC 2.A.20.-.-), encoded by kb|g.3437.peg.455.
- H2O [cytosol_0] + ATP [cytosol_0] + Taurine [extracellular_0] => ADP [cytosol_0] + Phosphate [cytosol_0] + H+ [cytosol_0] + Taurine [cytosol_0]. Taurine-ABC transport (EC 3.6.3.36, 3.A.1.17.-), encoded by kb|g.3437.peg.1314.
- H2O [cytosol_0] + ATP [cytosol_0] + Ala-Gln [extracellular_0] => ADP [cytosol_0] + Phosphate [cytosol_0] + H+ [cytosol_0] + Ala-Gln [cytosol_0]. Dipeptide transport via ABC system (ala-gln) (EC 3.6.3.23, 3.A.1.5.-), encoded by ((kb|g.3437.peg.1879) or (kb|g.3437.peg.1463)) or ((kb|g.3437.peg.1785) or (kb|g.3437.peg.516) or (kb|g.3437.peg.1387) or (kb|g.3437.peg.979) or (kb|g.3437.peg.1715)) or ((kb|g.3437.peg.781) or (kb|g.3437.peg.371) or (kb|g.3437.peg.1429) or (kb|g.3437.peg.429)) or ((kb|g.3437.peg.1811) or (kb|g.3437.peg.1283) or (kb|g.3437.peg.636) or (kb|g.3437.peg.853) or (kb|g.3437.peg.1033)) or ((kb|g.3437.peg.366) or (kb|g.3437.peg.1327)).
- H+ [extracellular_0] + L-Valine [extracellular_0] <=> H+ [cytosol_0] + L-Valine [cytosol_0]. L-valine transport in via proton symport, encoded by (kb|g.3437.peg.1490) or (kb|g.3437.peg.327).
- Phosphate [extracellular_0] + 3 Na+ [extracellular_0] <=> Phosphate [cytosol_0] + 3 Na+ [cytosol_0]. PIt8 (EC 2.A.58.-.-), encoded by kb|g.3437.peg.1350.
- H+ [extracellular_0] + HYXN [extracellular_0] <=> H+ [cytosol_0] + HYXN [cytosol_0]. Hypoxanthine ion-coupled transport, encoded by kb|g.3437.peg.936.
- H2O [cytosol_0] + ATP [cytosol_0] + Fe2+ [extracellular_0] => ADP [cytosol_0] + Phosphate [cytosol_0] + H+ [cytosol_0] + Fe2+ [cytosol_0]. iron (II) transport via ABC system, encoded by (kb|g.3437.peg.1773) or (kb|g.3437.peg.219) or (kb|g.3437.peg.1267).
- Cl- [extracellular_0] <=> Cl- [cytosol_0]. chlorideion transport out via diffusion, encoded by unknown gene.
- H2O [cytosol_0] + ATP [cytosol_0] + gly-glu-L [extracellular_0] => ADP [cytosol_0] + Phosphate [cytosol_0] + H+ [cytosol_0] + gly-glu-L [cytosol_0]. Dipeptide transport via ABC system (gly-glu), encoded by ((kb|g.3437.peg.1879) or (kb|g.3437.peg.1463)) or ((kb|g.3437.peg.1785) or (kb|g.3437.peg.516) or (kb|g.3437.peg.1387) or (kb|g.3437.peg.979) or (kb|g.3437.peg.1715)) or ((kb|g.3437.peg.781) or (kb|g.3437.peg.371) or (kb|g.3437.peg.1429) or (kb|g.3437.peg.429)) or ((kb|g.3437.peg.1811) or (kb|g.3437.peg.1283) or (kb|g.3437.peg.636) or (kb|g.3437.peg.853) or (kb|g.3437.peg.1033)) or ((kb|g.3437.peg.366) or (kb|g.3437.peg.1327)).
- PPi [extracellular_0] + H+ [extracellular_0] <=> PPi [cytosol_0] + H+ [cytosol_0]. phosphate ABC transporter permease protein, encoded by kb|g.3437.peg.455.
- H2O [cytosol_0] + ATP [cytosol_0] + Gly-Gln [extracellular_0] => ADP [cytosol_0] + Phosphate [cytosol_0] + H+ [cytosol_0] + Gly-Gln [cytosol_0]. Dipeptide transport via ABC system (gly-gln) (EC 3.6.3.23, 3.A.1.5.-), encoded by ((kb|g.3437.peg.1879) or (kb|g.3437.peg.1463)) or ((kb|g.3437.peg.1785) or (kb|g.3437.peg.516) or (kb|g.3437.peg.1387) or (kb|g.3437.peg.979) or (kb|g.3437.peg.1715)) or ((kb|g.3437.peg.781) or (kb|g.3437.peg.371) or (kb|g.3437.peg.1429) or (kb|g.3437.peg.429)) or ((kb|g.3437.peg.1811) or (kb|g.3437.peg.1283) or (kb|g.3437.peg.636) or (kb|g.3437.peg.853) or (kb|g.3437.peg.1033)) or ((kb|g.3437.peg.366) or (kb|g.3437.peg.1327)).
- H+ [extracellular_0] + L-Isoleucine [extracellular_0] <=> H+ [cytosol_0] + L-Isoleucine [cytosol_0]. Branched chain amino acid:H+ symporter (Isoleucine), encoded by (kb|g.3437.peg.1490) or (kb|g.3437.peg.327).
- H2O [cytosol_0] + ATP [cytosol_0] + gly-asn-L [extracellular_0] => ADP [cytosol_0] + Phosphate [cytosol_0] + H+ [cytosol_0] + gly-asn-L [cytosol_0]. Dipeptide transport via ABC system (gly-asn) (EC 3.A.1.5.-), encoded by ((kb|g.3437.peg.1879) or (kb|g.3437.peg.1463)) or ((kb|g.3437.peg.1785) or (kb|g.3437.peg.516) or (kb|g.3437.peg.1387) or (kb|g.3437.peg.979) or (kb|g.3437.peg.1715)) or ((kb|g.3437.peg.781) or (kb|g.3437.peg.371) or (kb|g.3437.peg.1429) or (kb|g.3437.peg.429)) or ((kb|g.3437.peg.1811) or (kb|g.3437.peg.1283) or (kb|g.3437.peg.636) or (kb|g.3437.peg.853) or (kb|g.3437.peg.1033)) or ((kb|g.3437.peg.366) or (kb|g.3437.peg.1327)).
- H2O [cytosol_0] + ATP [cytosol_0] + Cd2+ [cytosol_0] => ADP [cytosol_0] + Phosphate [cytosol_0] + H+ [cytosol_0] + Cd2+ [extracellular_0]. cadmium transport out via ABC system (EC 3.6.3.3, 3.6.3.46, 3.A.3.-.-), encoded by (kb|g.3437.peg.142) or (kb|g.3437.peg.1423) or (kb|g.3437.peg.1784).
- H+ [extracellular_0] + K+ [extracellular_0] + Cd2+ [cytosol_0] <=> H+ [cytosol_0] + K+ [cytosol_0] + Cd2+ [extracellular_0]. cadminum transport out via antiport, encoded by kb|g.3437.peg.1024.
- H2O [cytosol_0] + ATP [cytosol_0] + Amylotriose [extracellular_0] => ADP [cytosol_0] + Phosphate [cytosol_0] + H+ [cytosol_0] + Amylotriose [cytosol_0]. Maltotriose transport via ABC system (EC 3.6.3.18), encoded by (kb|g.3437.peg.1102) and unknown genes.
- H+ [extracellular_0] + Cytosine [extracellular_0] <=> H+ [cytosol_0] + Cytosine [cytosol_0]. cytosine transport in via proton symport, encoded by unknown gene and (kb|g.3437.peg.184).
- H+ [extracellular_0] + 2-keto-3-deoxygluconate [extracellular_0] <=> H+ [cytosol_0] + 2-keto-3-deoxygluconate [cytosol_0]. 2-dehydro-3-deoxy-D-gluconate transport via proton symport, reversible, encoded by kb|g.3437.peg.1614.
- H2O [cytosol_0] + ATP [cytosol_0] + L-Methionine S-oxide [extracellular_0] => ADP [cytosol_0] + Phosphate [cytosol_0] + H+ [cytosol_0] + L-Methionine S-oxide [cytosol_0]. L-methionine S-oxide transport via ABC system, encoded by (kb|g.3437.peg.1324) and (kb|g.3437.peg.1643) and unknown gene.
- H2O [cytosol_0] + ATP [cytosol_0] + Hg2+ [cytosol_0] => ADP [cytosol_0] + Phosphate [cytosol_0] + H+ [cytosol_0] + Hg2+ [extracellular_0]. Mercury (Hg+2) ABC transporter, encoded by (kb|g.3437.peg.142) or (kb|g.3437.peg.1423) or (kb|g.3437.peg.1784).
- Sulfate [extracellular_0] + H+ [extracellular_0] <=> Sulfate [cytosol_0] + H+ [cytosol_0]. sulfate transport in via proton symport (EC 2.A.53.-.-), encoded by unknown gene.
- H+ [extracellular_0] + Citrate [extracellular_0] <=> H+ [cytosol_0] + Citrate [cytosol_0]. citrate uptake (EC 2.A.1.6.-), encoded by kb|g.3437.peg.1358.
- H2O [cytosol_0] + ATP [cytosol_0] + L-alanylglycine [extracellular_0] => ADP [cytosol_0] + Phosphate [cytosol_0] + H+ [cytosol_0] + L-alanylglycine [cytosol_0]. Dipeptide transport via ABC system (ala-gly) (EC 3.6.3.23, 3.A.1.5.-), encoded by ((kb|g.3437.peg.1879) or (kb|g.3437.peg.1463)) or ((kb|g.3437.peg.1785) or (kb|g.3437.peg.516) or (kb|g.3437.peg.1387) or (kb|g.3437.peg.979) or (kb|g.3437.peg.1715)) or ((kb|g.3437.peg.781) or (kb|g.3437.peg.371) or (kb|g.3437.peg.1429) or (kb|g.3437.peg.429)) or ((kb|g.3437.peg.1811) or (kb|g.3437.peg.1283) or (kb|g.3437.peg.636) or (kb|g.3437.peg.853) or (kb|g.3437.peg.1033)) or ((kb|g.3437.peg.366) or (kb|g.3437.peg.1327)).
- H2O [cytosol_0] + ATP [cytosol_0] + Cbl [extracellular_0] => ADP [cytosol_0] + Phosphate [cytosol_0] + H+ [cytosol_0] + Cbl [cytosol_0]. Cob(1)alamin transport via ABC system (EC 3.6.3.33), encoded by unknown genes and (kb|g.3437.peg.1313) and unknown gene.
- H+ [cytosol_0] + Na+ [extracellular_0] <=> H+ [extracellular_0] + Na+ [cytosol_0]. Proton sodium antiport, encoded by ((kb|g.3437.peg.907) or (kb|g.3437.peg.1269) or (kb|g.3437.peg.507)) and unknown gene.
- H2O [cytosol_0] + ATP [cytosol_0] + Gly-Met [extracellular_0] => ADP [cytosol_0] + Phosphate [cytosol_0] + H+ [cytosol_0] + Gly-Met [cytosol_0]. Dipeptide transport via ABC system (gly-met) (EC 3.6.3.23, 3.A.1.5.-), encoded by ((kb|g.3437.peg.1879) or (kb|g.3437.peg.1463)) or ((kb|g.3437.peg.1785) or (kb|g.3437.peg.516) or (kb|g.3437.peg.1387) or (kb|g.3437.peg.979) or (kb|g.3437.peg.1715)) or ((kb|g.3437.peg.781) or (kb|g.3437.peg.371) or (kb|g.3437.peg.1429) or (kb|g.3437.peg.429)) or ((kb|g.3437.peg.1811) or (kb|g.3437.peg.1283) or (kb|g.3437.peg.636) or (kb|g.3437.peg.853) or (kb|g.3437.peg.1033)) or ((kb|g.3437.peg.366) or (kb|g.3437.peg.1327)).
- Glycine [extracellular_0] + Na+ [extracellular_0] <=> Glycine [cytosol_0] + Na+ [cytosol_0]. glycine reversible transport via sodium symport, encoded by kb|g.3437.peg.598.
- H+ [extracellular_0] + Uracil [extracellular_0] <=> H+ [cytosol_0] + Uracil [cytosol_0]. Uracil ion-coupled transport (EC 2.A.40.-.-), encoded by kb|g.3437.peg.349.
- H2O [cytosol_0] + ATP [cytosol_0] + Pb [cytosol_0] => ADP [cytosol_0] + Phosphate [cytosol_0] + H+ [cytosol_0] + Pb [extracellular_0]. Lead (Pb+2) ABC transporter, encoded by (kb|g.3437.peg.142) or (kb|g.3437.peg.1423) or (kb|g.3437.peg.1784).
- Co2+ [cytosol_0] <=> Co2+ [extracellular_0]. cobalt transport in/out via permease (no H+), encoded by kb|g.3437.peg.1745.
- H2O [cytosol_0] + ATP [cytosol_0] + Maltose [extracellular_0] => ADP [cytosol_0] + Phosphate [cytosol_0] + H+ [cytosol_0] + Maltose [cytosol_0]. Maltose-ABC transport (EC 3.6.3.18, 3.6.3.19, 3.A.1.1.-), encoded by (kb|g.3437.peg.1102) and unknown genes.
- H2O [cytosol_0] + ATP [cytosol_0] + Gly-Phe [extracellular_0] => ADP [cytosol_0] + Phosphate [cytosol_0] + Gly-Phe [cytosol_0]. Gly-Phe ABC transporters (EC 3.A.1.5.-), encoded by ((kb|g.3437.peg.1879) or (kb|g.3437.peg.1463)) or ((kb|g.3437.peg.1785) or (kb|g.3437.peg.516) or (kb|g.3437.peg.1387) or (kb|g.3437.peg.979) or (kb|g.3437.peg.1715)) or ((kb|g.3437.peg.781) or (kb|g.3437.peg.371) or (kb|g.3437.peg.1429) or (kb|g.3437.peg.429)) or ((kb|g.3437.peg.1811) or (kb|g.3437.peg.1283) or (kb|g.3437.peg.636) or (kb|g.3437.peg.853) or (kb|g.3437.peg.1033)) or ((kb|g.3437.peg.366) or (kb|g.3437.peg.1327)).
- Urea [extracellular_0] <=> Urea [cytosol_0]. Urea transport via facilitate diffusion, encoded by unknown gene.
- H2O [cytosol_0] + ATP [cytosol_0] + Putrescine [extracellular_0] => ADP [cytosol_0] + Phosphate [cytosol_0] + H+ [cytosol_0] + Putrescine [cytosol_0]. Putrescine-ABC transport (EC 3.6.3.31), encoded by unknown gene and (kb|g.3437.peg.660) and unknown gene and (kb|g.3437.peg.26) and (kb|g.3437.peg.208) and unknown gene and (kb|g.3437.peg.722).
- H2O [cytosol_0] + ATP [cytosol_0] + Vitamin B12r [extracellular_0] => ADP [cytosol_0] + Phosphate [cytosol_0] + H+ [cytosol_0] + Vitamin B12r [cytosol_0]. Cobalamin uptake in via ABC transport (EC 3.6.3.33), encoded by unknown gene and (kb|g.3437.peg.1313) and unknown gene.
- H2O [cytosol_0] + ATP [cytosol_0] + ala-L-Thr-L [extracellular_0] => ADP [cytosol_0] + Phosphate [cytosol_0] + H+ [cytosol_0] + ala-L-Thr-L [cytosol_0]. Dipeptide transport via ABC system (ala-thr) (EC 3.A.1.5.-), encoded by ((kb|g.3437.peg.1879) or (kb|g.3437.peg.1463)) or ((kb|g.3437.peg.1785) or (kb|g.3437.peg.516) or (kb|g.3437.peg.1387) or (kb|g.3437.peg.979) or (kb|g.3437.peg.1715)) or ((kb|g.3437.peg.781) or (kb|g.3437.peg.371) or (kb|g.3437.peg.1429) or (kb|g.3437.peg.429)) or ((kb|g.3437.peg.1811) or (kb|g.3437.peg.1283) or (kb|g.3437.peg.636) or (kb|g.3437.peg.853) or (kb|g.3437.peg.1033)) or ((kb|g.3437.peg.366) or (kb|g.3437.peg.1327)).
- H2O [cytosol_0] + ATP [cytosol_0] + D-Methionine [extracellular_0] => ADP [cytosol_0] + Phosphate [cytosol_0] + H+ [cytosol_0] + D-Methionine [cytosol_0]. D-Methionine-ABC transport (EC 7.4.2.j), encoded by (kb|g.3437.peg.1324) and (kb|g.3437.peg.1643) and unknown gene.
- H2O [cytosol_0] + ATP [cytosol_0] + gly-pro-L [extracellular_0] => ADP [cytosol_0] + Phosphate [cytosol_0] + H+ [cytosol_0] + gly-pro-L [cytosol_0]. Dipeptide transport via ABC system (gly-pro-L) (EC 3.A.1.5.-), encoded by ((kb|g.3437.peg.1879) or (kb|g.3437.peg.1463)) or ((kb|g.3437.peg.1785) or (kb|g.3437.peg.516) or (kb|g.3437.peg.1387) or (kb|g.3437.peg.979) or (kb|g.3437.peg.1715)) or ((kb|g.3437.peg.781) or (kb|g.3437.peg.371) or (kb|g.3437.peg.1429) or (kb|g.3437.peg.429)) or ((kb|g.3437.peg.1811) or (kb|g.3437.peg.1283) or (kb|g.3437.peg.636) or (kb|g.3437.peg.853) or (kb|g.3437.peg.1033)) or ((kb|g.3437.peg.366) or (kb|g.3437.peg.1327)).
- H+ [extracellular_0] + Riboflavin [extracellular_0] <=> H+ [cytosol_0] + Riboflavin [cytosol_0]. riboflavin transport in/out via proton symport, encoded by kb|g.3437.peg.1334.
- H+ [extracellular_0] + L-Leucine [extracellular_0] <=> H+ [cytosol_0] + L-Leucine [cytosol_0]. Branched chain amino acid:H+ symporter (Leucine), encoded by (kb|g.3437.peg.1490) or (kb|g.3437.peg.327).
- H2O [cytosol_0] + ATP [cytosol_0] + fe3 [extracellular_0] => ADP [cytosol_0] + Phosphate [cytosol_0] + H+ [cytosol_0] + fe3 [cytosol_0]. Fe3+-ABC transport (EC 3.6.3.30, 7.2.2.e), encoded by unknown gene.
- H2O [cytosol_0] => H2O [extracellular_0]. H2Ot5, encoded by unknown gene.
- CO2 [extracellular_0] <=> CO2 [cytosol_0]. CO2 transport via diffusion, encoded by unknown gene.
- O2 [extracellular_0] <=> O2 [cytosol_0]. O2 transport via diffusion, encoded by unknown gene.
- Menaquinone 7 [extracellular_0] => Menaquinone 7 [cytosol_0]. Menaquinone transport, encoded by unknown gene.
- H2O [cytosol_0] + ATP [cytosol_0] + meso-2,6-Diaminopimelate [extracellular_0] => ADP [cytosol_0] + Phosphate [cytosol_0] + H+ [cytosol_0] + meso-2,6-Diaminopimelate [cytosol_0]. M-diaminopimelic acid ABC transport (EC 7.4.2.-), encoded by unknown gene.
- H+ [extracellular_0] + Thiamin [extracellular_0] => H+ [cytosol_0] + Thiamin [cytosol_0]. Thiamine transport in via proton symport, encoded by unknown gene.
- H+ [extracellular_0] + ocdca [extracellular_0] => H+ [cytosol_0] + ocdca [cytosol_0]. Octadecanoate transport via proton symport, encoded by unknown gene.
- hexadecenoate [extracellular_0] => hexadecenoate [cytosol_0]. hexadecenoate (n-C16:1) transport in via uniport, encoded by unknown gene.
- H+ [extracellular_0] + Deoxyadenosine [extracellular_0] => H+ [cytosol_0] + Deoxyadenosine [cytosol_0]. DADNt2, encoded by unknown gene.
- Lanosterol [extracellular_0] => Lanosterol [cytosol_0]. ATP-dependent permease AUS1, encoded by unknown gene.
- L-Tryptophan [extracellular_0] + H+ [extracellular_0] => L-Tryptophan [cytosol_0] + H+ [cytosol_0]. L-tryptophan transport in via proton symport (EC 2.A.3.1.-), encoded by unknown gene.
- H2O [cytosol_0] + ATP [cytosol_0] + Cobinamide [extracellular_0] => ADP [cytosol_0] + Phosphate [cytosol_0] + H+ [cytosol_0] + Cobinamide [cytosol_0]. Cobinamide transport via ABC system (EC 7.6.2.g), encoded by unknown gene.
- Mn2+ [extracellular_0] + H+ [extracellular_0] => Mn2+ [cytosol_0] + H+ [cytosol_0]. manganese transport in via proton symport (EC 2.A.55.-.-), encoded by unknown gene.
- CoA [extracellular_0] => CoA [cytosol_0]. CoA transporter, encoded by unknown gene.
- NAD [cytosol_0] + 2.8 H+ [extracellular_0] + 2-Demethylmenaquinol 8 [cytosol_0] => NADH [cytosol_0] + 3.8 H+ [cytosol_0] + 2-Demethylmenaquinone 8 [cytosol_0]. NADH dehydrogenase (demethylmenaquinone-8 & 2.8 protons) (EC 1.6.5.3), encoded by unknown gene.
- NADP [extracellular_0] => NADP [cytosol_0]. NADP transporter, encoded by unknown gene.
- H+ [extracellular_0] + Adenosine [extracellular_0] => H+ [cytosol_0] + Adenosine [cytosol_0]. ADNt2r, encoded by unknown gene.
- H2O [cytosol_0] + ATP [cytosol_0] + Heme [extracellular_0] => ADP [cytosol_0] + Phosphate [cytosol_0] + Heme [cytosol_0] + H+ [cytosol_0]. Heme-ABC transport, encoded by unknown gene.
- L-Lysine [extracellular_0] + H+ [extracellular_0] => L-Lysine [cytosol_0] + H+ [cytosol_0]. L-lysine reversible transport via proton symport, encoded by unknown gene.
- H+ [extracellular_0] + Folate [extracellular_0] => H+ [cytosol_0] + Folate [cytosol_0]. FOLt, encoded by unknown gene.
- Ca2+ [extracellular_0] + H+ [cytosol_0] => Ca2+ [cytosol_0] + H+ [extracellular_0]. calcium transport in/out via proton antiporter (EC 2.A.19.-.-), encoded by unknown gene.
- 5'-Deoxyadenosine [extracellular_0] => 5'-Deoxyadenosine [cytosol_0]. deoxyadenosine transport, encoded by unknown gene.
- 2 H+ [extracellular_0] + Dephospho-CoA [extracellular_0] => 2 H+ [cytosol_0] + Dephospho-CoA [cytosol_0]. Dephospho-CoA transporter, encoded by unknown gene.
- Mg [cytosol_0] <=> Mg [extracellular_0]. magnesium transport in/out via permease (no H+) (EC 1.A.35.-.-), encoded by (kb|g.3437.peg.1745) or (kb|g.3437.peg.1632).
- H2O [cytosol_0] + ATP [cytosol_0] + Mg [extracellular_0] => ADP [cytosol_0] + Phosphate [cytosol_0] + H+ [cytosol_0] + Mg [cytosol_0]. magnesium transport via ABC system (EC 3.6.3.2, 7.2.2.m), encoded by unknown gene.
- Zn2+ [cytosol_0] + H+ [extracellular_0] + K+ [extracellular_0] <=> Zn2+ [extracellular_0] + H+ [cytosol_0] + K+ [cytosol_0]. ZN2t4, encoded by kb|g.3437.peg.1024.
- H2O [cytosol_0] + ATP [cytosol_0] + Zn2+ [extracellular_0] => ADP [cytosol_0] + Phosphate [cytosol_0] + Zn2+ [cytosol_0] + H+ [cytosol_0]. Zinc-ABC transport (EC 3.A.1.15.-, 7.2.2.s), encoded by ((kb|g.3437.peg.552) or (kb|g.3437.peg.1751) or (kb|g.3437.peg.1005)) and (kb|g.3437.peg.701) and ((kb|g.3437.peg.1176) or (kb|g.3437.peg.881)).
- H2O [cytosol_0] + ATP [cytosol_0] + D-Ribose [extracellular_0] => ADP [cytosol_0] + Phosphate [cytosol_0] + H+ [cytosol_0] + D-Ribose [cytosol_0]. D-Ribose ABC transport (EC 3.6.3.17), encoded by unknown gene and (kb|g.3437.peg.1146) and unknown genes.
- H2O [cytosol_0] + ATP [cytosol_0] + D-Ribose [cytosol_0] => ADP [cytosol_0] + Phosphate [cytosol_0] + H+ [cytosol_0] + D-Ribose [extracellular_0]. D-ribose transport out via ABC system (EC 3.A.1.2.-), encoded by unknown gene and (kb|g.3437.peg.1146) and unknown genes.
- H2O [cytosol_0] + ATP [cytosol_0] + Cu2+ [extracellular_0] => ADP [cytosol_0] + Phosphate [cytosol_0] + Cu2+ [cytosol_0] + H+ [cytosol_0]. Copper transport via ABC system, encoded by (kb|g.3437.peg.142) or (kb|g.3437.peg.1423) or (kb|g.3437.peg.1784).
- H2O [cytosol_0] + ATP [cytosol_0] + Cu2+ [cytosol_0] => ADP [cytosol_0] + Phosphate [cytosol_0] + Cu2+ [extracellular_0] + H+ [cytosol_0]. Copper export via ATPase (EC 3.6.3.-, 3.6.3.4, 3.A.3.-.-), encoded by (kb|g.3437.peg.142) or (kb|g.3437.peg.1423) or (kb|g.3437.peg.1784).

Subsystem: Transport